E_rectale_ATCC33656 (cumbof/muODE): acrylonitrile degradation I
Organism: an organism or community that the file does not name
8 reactions and 1 gene.

reaction | equation | compartment | EC | gene rule | PMID
Acetamide amidohydrolase | H2O + Acetamide => NH3 + Acetate | cytosol | 3.5.1.4 | NC_012781_1_1016 | -
2-phenylacetamide amidohydrolase | H2O + H+ + 2-Phenylacetamide => NH3 + PACT | cytosol | 3.5.1.4 | NC_012781_1_1016 | -
Indole-3-acetamide amidohydrolase | H2O + Indole-3-acetamide => NH3 + Indoleacetate | cytosol | 3.5.1.4 | NC_012781_1_1016 | -
4-Guanidinobutanamide amidohydrolase | H2O + 4-Guanidinobutanamide => NH3 + 4-Guanidinobutanoate | cytosol | 3.5.1.4 | NC_012781_1_1016 | -
AMID5 | H2O + Acrylamide => NH3 + Acrylate | cytosol | 3.5.1.4 | NC_012781_1_1016 | -
Acylamide aminohydrolase | H2O + Benzamide => NH3 + Benzoate | cytosol | 3.5.1.4 | NC_012781_1_1016 | -
Monocarboxylic acid amide amidohydrolase | H2O + Monocarboxylic acid amide => NH3 + Carboxylic acid | cytosol | 3.5.1.4 | NC_012781_1_1016 | -
Nicotinamidase | H2O + Nicotinamide => NH3 + Niacin | cytosol | 3.5.1.4 | NC_012781_1_1016 | -